EMBL GEMs Staphylococcus sciuri FDAARGOS 285, a genome-scale metabolic model of Staphylococcus sciuri FDAARGOS 285: subsystems with one or two reactions
The model file names no subsystems; reactions are grouped by the subsystem or pathway that their identifiers have in BiGG, VMH, KEGG or MetaCyc, so a group may be only a fragment of its pathway.

1. 3-oxoadipyl-CoA thiolase, EC 2.3.1.174
   CoA + 3-Oxoadipyl-CoA => Acetyl-CoA + Succinyl-CoA  (cytosol)
   Genes: WP_058591923.1
Subsystem: Benzoate degradation

1. 4-Aminobutyraldehyde:NAD+ oxidoreductase, EC 1.2.1.3
   4-Aminobutanal + H2O + NADP+ => 4-Aminobutanoate + 2 H+ + NADPH  (cytosol)
   Genes: WP_078355490.1
Subsystem: Urea cycle and metabolism of amino groups

1. 4 carboxy 2 hydroxymuconate 6 semialdehyde dehydrogenase, EC 1.2.1.60
   H2O + NAD+ + 2-Hydroxy-5-carboxymethylmuconate-Semialdehyde => 2 H+ + NADH + 5-Carboxymethyl-2-hydroxymuconate  (cytosol)
2. 2-hydroxyhepta-2,4-diene-1,7-dioate isomerase
   2-Hydroxyhepta-2-4-dienedioate <=> 2-Oxohept-3-ene-1,7-dioate  (cytosol)
   Genes: WP_037588862.1
Subsystem: Tyrosine metabolism

1. 6-phospho-beta-galactosidase
   H2O + Lactose-6-phosphate => D-Glucose + D-Galactose 6-phosphate  (cytosol)
   Genes: WP_088592367.1
2. Galactose-6-phosphate isomerase
   D-Galactose 6-phosphate <=> D-Tagatose 6-phosphate  (cytosol)
   Genes: WP_058591294.1 and WP_058591295.1
Subsystem: Galactose metabolism

1. [acyl-carrier-protein] phosphodiesterase, EC 3.1.4.14
   Acyl carrier protein + H2O => Apoprotein + H+ + Pantetheine 4'-phosphate  (cytosol)
   Genes: WP_078355198.1
Subsystem: Vitamins & Cofactor Biosynthesis

1. Acetyl-CoA synthase (propionate), EC 6.2.1.17
   ATP + CoA + Propionate (n-C3:0) => AMP + Propanoyl-CoA + Diphosphate  (cytosol)
   Genes: WP_088592288.1
Subsystem: Propanoate metabolism

1. Acetoin dehydrogenase
   CoA + NAD+ + R Acetoin => Acetaldehyde + Acetyl-CoA + H+ + NADH  (cytosol)
   Genes: WP_075578034.1 and WP_078355911.1 and WP_088592287.1
Subsystem: Alternate Carbon, Butanediol Metabolism

1. Acylphosphatase (2), EC 3.6.1.7
   Acetyl phosphate + H2O => Acetate + H+ + Phosphate  (cytosol)
   Genes: WP_088592363.1
Subsystem: Pyruvate Met

1. Deoxycytidine kinase, EC 2.7.1.145, 2.7.1.213, 2.7.1.74
   ATP + Deoxycytidine => ADP + DCMP + H+  (cytosol)
   Genes: WP_048541382.1
2. Deoxyinosine kinase
   ATP + Deoxyinosine => ADP + DIMP  (cytosol)
   Genes: WP_037589930.1
Subsystem: Nucleotides and nucleic acids

1. Adenylate kinase (d form)
   DAMP + DATP <=> 2 DADP  (cytosol)
   Genes: WP_048541064.1
2. Sulfate adenylyltransferase, EC 2.7.7.4
   ATP + H+ + Sulfate => Adenosine 5'-phosphosulfate + Diphosphate  (cytosol)
   Genes: WP_084756001.1
Subsystem: Nucleotides

1. D-alanine transaminase, EC 2.6.1.21
   2-Oxoglutarate + D-Alanine <=> D-Glutamate + Pyruvate  (cytosol)
   Genes: WP_058592013.1
Subsystem: Stickland Reaction

1. Aldehyde dehydrogenase  formaldehyde  NAD, EC 1.2.1.46
   Formaldehyde + H2O + NAD+ => Formate + 2 H+ + NADH  (cytosol)
   Genes: WP_088592174.1 or WP_088592647.1
Subsystem: Redox Metabolism

1. Arginase, EC 3.5.3.1
   L-Arginine + H2O => Ornithine + Urea  (cytosol)
   Genes: WP_058592392.1
Subsystem: Urea cycle/amino group metabolism

1. Betaine-aldehyde dehydrogenase, EC 1.2.1.8
   Betaine aldehyde + H2O + NADP+ => Glycine betaine + 2 H+ + NADPH  (cytosol)
   Genes: WP_084755992.1
Subsystem: Alternate Carbon and Nitrogen source, Amines and Polyamines Metabolism

1. CDP-Diacylglycerol pyrophostatase (Saureus)
   H2O + 0.02 CDPdiacylglycerol (Saureus) => CMP + 2 H+ + 0.02 Phosphatidate (Saureus)  (cytosol)
2. CDP-Diacylglycerol synthetase (Saureus)
   CTP + H+ + 0.02 Phosphatidate (Saureus) <=> Diphosphate + 0.02 CDPdiacylglycerol (Saureus)  (cytosol)
   Genes: WP_048542570.1
Subsystem: Lipid & Cell Wall Metabolism

1. CTP synthase  NH3, EC 6.3.4.2
   ATP + Ammonium + UTP => ADP + CTP + 2 H+ + Phosphate  (cytosol)
   Genes: WP_025904459.1
2. 5-Methylcytosine aminohydrolase, EC 3.5.4.1
   H+ + H2O + 5-Methylcytosine <=> Ammonium + Thymine  (cytosol)
   Genes: WP_049319906.1
Subsystem: Nucleotide Metabolism

1. Menauinol oxidase  72 protons
   4 H+ [cytosol] + 0.5 O2 [cytosol] + Menaquinol 7 [cytosol] => H2O [cytosol] + 4 H+ [extracellular space] + Menaquinone 7 [cytosol]
2. FMN reductase  NADPH dependent
   FMN + H+ + NADPH => NADP+ + Flavin mononucleotide reduced  (cytosol)
   Genes: WP_078355061.1
Subsystem: Membrane bioenergetics

1. GTP cyclohydrolase II
   GTP + 3 H2O => Formate + 2 H+ + Diphosphate + 2 5 Diamino 6 hydroxy 4 5 phosphoribosylamino pyrimidine  (cytosol)
   Genes: WP_058592005.1
2. Diaminohydroxyphosphoribosylaminopyrimidine deaminase
   H+ + H2O + 2 5 Diamino 6 hydroxy 4 5 phosphoribosylamino pyrimidine => 5-Amino-6-(5'-phosphoribosylamino)uracil + Ammonium  (cytosol)
   Genes: WP_088592278.1
Subsystem: Riboflavin metabolism

1. Decaprenyl synthase, EC 2.5.1.91
   Farnesyl diphosphate + 7 Isopentenyl diphosphate => 7 Diphosphate + All trans Decaprenyl diphosphate  (cytosol)
2. Undecaprenyl-diphosphate synthase
   Isopentenyl diphosphate + All trans Decaprenyl diphosphate => Diphosphate + Undecaprenyl diphosphate  (cytosol)
   Genes: WP_058591382.1
Subsystem: Polyprenyl Metabolism

1. D Fructose 1 phosphate D glyceraldehyde 3 phosphate lyase, EC 4.1.2.13
   D-Fructose 1-phosphate <=> Dihydroxyacetone phosphate + D-Glyceraldehyde  (cytosol)
   Genes: WP_025904462.1 or WP_058591776.1
2. D sorbitol dehydrogenase  D fructose producing, EC 1.1.1.15
   NAD+ + D-Sorbitol => D-Fructose + H+ + NADH  (cytosol)
   Genes: WP_088592135.1 or WP_088592137.1
Subsystem: Fructose and mannose metabolism

1. Formate dehydrogenase, EC 1.2.1.2
   Formate + NAD+ => CO2 + NADH  (cytosol)
   Genes: WP_084755238.1 and WP_088592195.1
Subsystem: Methane metabolism

1. Quinon:iron(III) oxidoreductase
   2 Fe3+ [extracellular space] + Ubiquinol [cytosol] => 2 Fe2+ [extracellular space] + 2 H+ [extracellular space] + Ubiquinone [cytosol]
Subsystem: Energy Metabolism

1. FRDO, EC 1.18.1.2
   NADP+ + Reduced ferredoxin <=> H+ + NADPH + Oxidized ferredoxin  (cytosol)
Subsystem: Respiratory chain

1. Glycine cleavage complex, EC 2.1.2.10
   5,6,7,8-Tetrahydrofolate + S Aminomethyldihydrolipoylprotein => 5,10-Methylenetetrahydrofolate + Ammonium + Dihydrolipolprotein  (cytosol)
   Genes: WP_025904367.1 and WP_078355834.1
Subsystem: One carbon pool by folate

1. D-glucarate transport via proton symport, reversible
   D-Glucarate [extracellular space] + H+ [extracellular space] <=> D-Glucarate [cytosol] + H+ [cytosol]
   Genes: WP_048540824.1
Subsystem: Putative Transporters

1. Glyoxalase I; Ni-dependent, EC 4.4.1.5
   (R)-S-Lactoylglutathione <=> Reduced glutathione + Methylglyoxal  (cytosol)
Subsystem: Calvin cycle/Pentose phosphate pathway

1. Glutathione peridoxase, EC 1.11.1.9
   2 Reduced glutathione + Hydrogen peroxide => Oxidized glutathione + 2 H2O  (cytosol)
   Genes: WP_048542702.1
Subsystem: Glutathione metabolism

1. Inositol 2-dehydrogenase, EC 1.1.1.18
   Myo-Inositol + NAD+ => H+ + NADH + 2-Inosose  (cytosol)
   Genes: WP_088592116.1
Subsystem: Central Metabolism

1. B-ketoacyl synthetase (palmitate, n-C16:0), EC 2.3.1.85
   Acetyl-CoA + 20 H+ + 7 Malonyl-CoA + 14 NADPH => 7 CO2 + 8 CoA + 6 H2O + Hexadecanoate (n-C16:0) + 14 NADP+  (cytosol)
   Genes: WP_058592521.1 and WP_058592522.1
Subsystem: Fatty acid elongation

1. Potassium transport out via proton antiport
   Potassium [cytosol] + H+ [extracellular space] => H+ [cytosol] + Potassium [extracellular space]
   Genes: WP_025904690.1
2. Nitrite transport, extracellular
   Nitrite [cytosol] => Nitrite [extracellular space]
   Genes: WP_088592144.1
Subsystem: Channel-type facilitator

1. L-lysine transport via ABC system, EC 3.6.3.21
   ATP [cytosol] + H2O [cytosol] + L-Lysine [extracellular space] => ADP [cytosol] + H+ [cytosol] + L-Lysine [cytosol] + Phosphate [cytosol]
   Genes: WP_048543154.1 or WP_058592097.1
Subsystem: ATP-driven transport

1. Methylmalonate-semialdehyde dehydrogenase (propanol), EC 1.2.1.87
   CoA + NAD+ + Propanal <=> H+ + NADH + Propanoyl-CoA  (cytosol)
   Genes: WP_048541601.1
Subsystem: 1 2 Propanediol Catabolism

1. Methylmalonate-semialdehyde dehydrogenase (malonic semialdehyde), EC 1.2.1.27
   CoA + Malonate semialdehyde + NAD+ => Acetyl-CoA + CO2 + NADH  (cytosol)
   Genes: WP_048541601.1
Subsystem: Inositol Metabolism

1. 5,10-methylenetetrahydrofolate reductase (Ferredoxin) Electron bifurcating
   H+ + 5,10-Methylenetetrahydrofolate + 2 NADH + Ferredoxin (oxidized form 4:2) <=> 5-Methyltetrahydrofolate + 2 NAD+ + Ferredoxin (reduced form 4:2)  (cytosol)
Subsystem: Wood Ljungadhl Pathway

1. NADH dehydrogenase (ubiquinone-8 & 3.5 protons), EC 1.6.5.3
   4.5 H+ [cytosol] + NADH [cytosol] + Ubiquinone-8 [cytosol] => NAD+ [cytosol] + Ubiquinol-8 [cytosol] + 3.5 H+ [extracellular space]
   Genes: WP_048540146.1 and WP_058591486.1 and WP_058592209.1 and WP_088592112.1 and WP_088592457.1 and WP_088592528.1
Subsystem: Oxidoreduction of electron transfer metabolites

1. NAPRTase, EC 2.4.2.11
   H+ + Nicotinate + 5-Phospho-alpha-D-ribose 1-diphosphate => Nicotinate D-ribonucleotide + Diphosphate  (cytosol)
   Genes: WP_058591868.1
Subsystem: Nicotinate and nicotinamide metabolism

1. Nucleoside-triphosphatase (ATP), EC 3.6.4.9
   ATP + H2O => ADP + H+ + Phosphate  (cytosol)
   Genes: WP_058592283.1 or WP_078355692.1 or WP_088592571.1
2. ATP maintenance requirement, EC 3.6.1.15, 3.6.1.3, 3.6.1.5
   ATP + H2O => ADP + H+ + Phosphate  (cytosol)
   Genes: none (spontaneous)
Subsystem: Biomass and maintenance functions

1. Ornithine transport via ABC system, EC 3.6.3.21
   ATP [cytosol] + H2O [cytosol] + Ornithine [extracellular space] => ADP [cytosol] + H+ [cytosol] + Ornithine [cytosol] + Phosphate [cytosol]
   Genes: WP_048539560.1 and WP_058592018.1 and WP_088592284.1
Subsystem: ORN transport

1. Oxalate decarboxylase, EC 4.1.1.2
   H+ + Oxalate => CO2 + Formate  (cytosol)
Subsystem: Photorespiration/Glyoxylate Degredation

1. Polyphosphate kinase
   ATP + Diphosphate => ADP + Inorganic triphosphate  (cytosol)
   Genes: WP_058591067.1 or WP_088592238.1
2. Polyphosphate kinase
   ATP + Phosphate => ADP + Diphosphate  (cytosol)
   Genes: WP_088592238.1
Subsystem: Respiration

1. Pyridoxine oxidase, EC 1.4.3.5
   O2 + Pyridoxine => Hydrogen peroxide + Pyridoxal  (cytosol)
Subsystem: Vitamin B6 metabolism

1. Raffinose hydrolyzing enzyme, EC 3.2.1.26
   H2O + Raffinose => D-Fructose + Melibiose  (cytosol)
   Genes: WP_088592120.1 or WP_088592235.1
Subsystem: Raffinose Metabolism

1. Raffinose hydrolase, EC 3.2.1.26
   H2O + Raffinose => D-Fructose + Melibiose  (periplasm)
   Genes: WP_088592120.1
Subsystem: Alternate Carbon source

1. D sorbitol transport in via proton symport
   H+ [extracellular space] + D-Sorbitol [extracellular space] => H+ [cytosol] + D-Sorbitol [cytosol]
Subsystem: Secondary transporters

1. Thiaminase, EC 3.5.99.2
   H2O + Thiamin => 4-Amino-5-hydroxymethyl-2-methylpyrimidine + 4-Methyl-5-(2-hydroxyethyl)-thiazole + H+  (cytosol)
   Genes: WP_088592147.1
Subsystem: Thiamine metabolism

1. Tryptophan transaminase, EC 2.6.1.27
   2-Oxoglutarate + L-Tryptophan <=> L-Glutamate + Indolepyruvate  (cytosol)
   Genes: WP_088592539.1
Subsystem: Tryptophan metabolism

1. UDP-N-acetyl-D-glucosamine 2-epimerase (Hydrolysis), EC 5.1.3.7
   H2O + UDP-N-acetyl-D-glucosamine => N-Acetyl-D-mannosamine + H+ + UDP  (cytosol)
   Genes: WP_037589782.1
Subsystem: Aminosugar metabolism